Transport  Extracellular in Escherichia coli str. K-12 substr. MG1655
Subsystem of E. coli pyk5h (JBEI/jqmm), a genome-scale metabolic model of Escherichia coli str. K-12 substr. MG1655. It holds 164 reactions and 179 genes.

reaction | equation | compartment | EC | gene rule | PMID
12PPDt: S-Propane-1,2-diol facilitated transport | S Propane 1 2 diol [extracellular space] ⇌ S Propane 1 2 diol [cytosol] | several | - | - | -
ABUTt2 | 4 Aminobutanoate [extracellular space] + H [extracellular space] → 4 Aminobutanoate [cytosol] + H [cytosol] | several | - | gabP | -
ACALDt: Acetaldehyde reversible transport | Acetaldehyde [extracellular space] ⇌ Acetaldehyde [cytosol] | several | - | - | -
ACGApts: N-Acetyl-D-glucosamine transport via PEP:Pyr PTS | Phosphoenolpyruvate [cytosol] + N Acetyl D glucosamine [extracellular space] → N Acetyl D glucosamine 6 phosphate [cytosol] + Pyruvate [cytosol] | several | - | (nagE and ptsH and ptsI) or (crr and ptsG and ptsH and ptsI) | -
PYRt2r | H [extracellular space] + Pyruvate [extracellular space] ⇌ H [cytosol] + Pyruvate [cytosol] | several | - | - | -
ACMANApts: N-acetyl-D-mannosamine transport via PTS | Phosphoenolpyruvate [cytosol] + N Acetyl D mannosamine [extracellular space] → N Acetyl D mannosamine 6 phosphate [cytosol] + Pyruvate [cytosol] | several | - | manX and manY and manZ and ptsH and ptsI | -
ACNAMt2: N-acetylneuraminate proton symport | N Acetylneuraminate [extracellular space] + H [extracellular space] → N Acetylneuraminate [cytosol] + H [cytosol] | several | - | nanT | -
ACt2r: Acetate reversible transport via proton symport | Acetate [extracellular space] + H [extracellular space] ⇌ Acetate [cytosol] + H [cytosol] | several | - | - | -
ADEt2r | Adenine [extracellular space] + H [extracellular space] ⇌ Adenine [cytosol] + H [cytosol] | several | - | xanP | -
ADNt2: Adenosine transport in via proton symport | Adenosine [extracellular space] + H [extracellular space] → Adenosine [cytosol] + H [cytosol] | several | - | nupG or nupC | -
ADNt2r | Adenosine [extracellular space] + H [extracellular space] ⇌ Adenosine [cytosol] + H [cytosol] | several | - | xapB | -
AKGt2r: 2 oxoglutarate reversible transport via symport | 2 Oxoglutarate [extracellular space] + H [extracellular space] ⇌ 2 Oxoglutarate [cytosol] + H [cytosol] | several | - | kgtP | -
ALAabc: L-alanine transport via ABC system | ATP [cytosol] + H2O [cytosol] + L Alanine [extracellular space] → ADP [cytosol] + L Alanine [cytosol] + H [cytosol] + Phosphate [cytosol] | several | - | livF and livG and livH and livJ and livM | -
ARBabc: L-arabinose transport via ABC system | ATP [cytosol] + H2O [cytosol] + L Arabinose [extracellular space] → ADP [cytosol] + L Arabinose [cytosol] + H [cytosol] + Phosphate [cytosol] | several | 3.6.3.17 | araF and araG and (araH and araH) | -
ARBt2r: L-arabinose transport via proton symport | L Arabinose [extracellular space] + H [extracellular space] ⇌ L Arabinose [cytosol] + H [cytosol] | several | - | araE | -
ARGabc: L-arginine transport via ABC system | ATP [cytosol] + H2O [cytosol] + L Arginine [extracellular space] → ADP [cytosol] + L Arginine [cytosol] + H [cytosol] + Phosphate [cytosol] | several | 3.6.3.21 | (argT and hisM and hisP and hisQ) or (artJ and artM and artP and artQ) | -
ASNabc: L-asparagine transport via ABC system | ATP [cytosol] + H2O [cytosol] + L Asparagine [extracellular space] → ADP [cytosol] + L Asparagine [cytosol] + H [cytosol] + Phosphate [cytosol] | several | - | - | -
ASNt2r: L asparagine reversible transport via proton symport | L Asparagine [extracellular space] + H [extracellular space] ⇌ L Asparagine [cytosol] + H [cytosol] | several | - | - | -
ASPabc: L-aspartate transport via ABC system | ATP [cytosol] + H2O [cytosol] + L Aspartate [extracellular space] → ADP [cytosol] + L Aspartate [cytosol] + H [cytosol] + Phosphate [cytosol] | several | 3.6.3.21 | gltI and gltJ and gltK and gltL | -
ASPt2 | L Aspartate [extracellular space] + H [extracellular space] → L Aspartate [cytosol] + H [cytosol] | several | - | gltP | -
ASPt2_2: Aspartate transport via proton symport (2 H) | L Aspartate [extracellular space] + 2 H [extracellular space] → L Aspartate [cytosol] + 2 H [cytosol] | several | - | dctA | -
ASPt2_3: L-asparate transport via proton symport (3 H) | L Aspartate [extracellular space] + 3 H [extracellular space] → L Aspartate [cytosol] + 3 H [cytosol] | several | - | dcuA or dcuB | -
CADVt: Lysine/Cadaverine antiporter | 1 5 Diaminopentane [cytosol] + H [extracellular space] + L Lysine [extracellular space] → H [cytosol] + L Lysine [cytosol] + 1 5 Diaminopentane [extracellular space] | several | - | cadB | -
LYSt2r: L lysine reversible transport via proton symport | H [extracellular space] + L Lysine [extracellular space] ⇌ H [cytosol] + L Lysine [cytosol] | several | - | lysP | -
CBL1abc: Cob(1)alamin transport via ABC system | ATP [cytosol] + H2O [cytosol] + Cob I alamin [extracellular space] → ADP [cytosol] + Cob I alamin [cytosol] + H [cytosol] + Phosphate [cytosol] | several | 3.6.3.33 | btuB and btuC and btuD and btuF | -
CHLt2r | Choline [extracellular space] + H [extracellular space] ⇌ Choline [cytosol] + H [cytosol] | several | - | betT or yeaV | -
CO2t: CO2 transporter via diffusion | CO2 [extracellular space] ⇌ CO2 [cytosol] | several | - | - | -
CRNt7: Carnitine/butyrobetaine antiporter | gamma butyrobetaine [cytosol] + L Carnitine [extracellular space] → L Carnitine [cytosol] + gamma butyrobetaine [extracellular space] | several | - | caiT | -
CSNt2: Cytosine transport in via proton symport | Cytosine [extracellular space] + H [extracellular space] → Cytosine [cytosol] + H [cytosol] | several | - | codB | -
CYSabc: L-cysteine transport via ABC system | ATP [cytosol] + H2O [cytosol] + L Cysteine [extracellular space] → ADP [cytosol] + L Cysteine [cytosol] + H [cytosol] + Phosphate [cytosol] | several | 3.6.3.21 | - | -
CYTDt2: Cytidine transport in via proton symport | Cytidine [extracellular space] + H [extracellular space] → Cytidine [cytosol] + H [cytosol] | several | - | nupG or nupC | -
CYTDt2r | Cytidine [extracellular space] + H [extracellular space] ⇌ Cytidine [cytosol] + H [cytosol] | several | - | xapB | -
DADNt2: Deoxyadenosine transport in via proton symport | Deoxyadenosine [extracellular space] + H [extracellular space] → Deoxyadenosine [cytosol] + H [cytosol] | several | - | nupG or nupC | -
DALAt2r: D-alanine transport via proton symport | D Alanine [extracellular space] + H [extracellular space] ⇌ D Alanine [cytosol] + H [cytosol] | several | - | cycA | -
DAPabc: M-diaminopimelic acid ABC transport | ATP [cytosol] + H2O [cytosol] + meso 2 6 Diaminoheptanedioate [extracellular space] → meso 2 6 Diaminoheptanedioate [cytosol] + ADP [cytosol] + H [cytosol] + Phosphate [cytosol] | several | - | - | -
DCYTt2: Deoxycytidine transport in via proton symport | Deoxycytidine [extracellular space] + H [extracellular space] → Deoxycytidine [cytosol] + H [cytosol] | several | - | nupG or nupC | -
DDGLCNt2r: 2-dehydro-3-deoxy-D-gluconate transport via proton symport, reversible | 2 Dehydro 3 deoxy D gluconate [extracellular space] + H [extracellular space] ⇌ 2 Dehydro 3 deoxy D gluconate [cytosol] + H [cytosol] | several | - | kdgT | -
DGSNt2: Deoxyguanosine transport in via proton symport | Deoxyguanosine [extracellular space] + H [extracellular space] → Deoxyguanosine [cytosol] + H [cytosol] | several | - | nupG | -
DHAt: Dihydroxyacetone transport via facilitated diffusion | Dihydroxyacetone [extracellular space] ⇌ Dihydroxyacetone [cytosol] | several | - | - | -
DINSt2: Deoxyinosine transport in via proton symport | Deoxyinosine [extracellular space] + H [extracellular space] → Deoxyinosine [cytosol] + H [cytosol] | several | - | nupG | -
DSERt2r | H [extracellular space] + D Serine [extracellular space] ⇌ H [cytosol] + D Serine [cytosol] | several | - | cycA | -
DURIt2: Deoxyuridine transport in via proton symport | Deoxyuridine [extracellular space] + H [extracellular space] → Deoxyuridine [cytosol] + H [cytosol] | several | - | nupG or nupC | -
D_LACt2: D lactate transport via proton symport | H [extracellular space] + D Lactate [extracellular space] ⇌ H [cytosol] + D Lactate [cytosol] | several | - | lldP or glcA | -
ETOHt2r: Ethanol reversible transport via proton symport | Ethanol [extracellular space] + H [extracellular space] ⇌ Ethanol [cytosol] + H [cytosol] | several | - | - | -
FE2abc: Iron (II) transport via ABC system | ATP [cytosol] + H2O [cytosol] + Fe2 [extracellular space] → ADP [cytosol] + Fe2 [cytosol] + H [cytosol] + Phosphate [cytosol] | several | - | feoB | -
FORt: Formate transport via diffusion | Formate [extracellular space] ⇌ Formate [cytosol] | several | - | focA or focB | -
FRUpts: D-fructose transport via PEP:Pyr PTS | Phosphoenolpyruvate [cytosol] + D Fructose [extracellular space] → D Fructose 1 phosphate [cytosol] + Pyruvate [cytosol] | several | - | fruA and fruB and ptsH and ptsI | -
FRUpts2: Fructose transport via PEP:Pyr PTS (f6p generating) | Phosphoenolpyruvate [cytosol] + D Fructose [extracellular space] → D Fructose 6 phosphate [cytosol] + Pyruvate [cytosol] | several | - | manX and manY and manZ and ptsH and ptsI | -
FUCPt6_2: Fucose 1-phosphate transport via phosphate antiport | 2 Phosphate [cytosol] + L Fucose 1 phosphate [extracellular space] → L Fucose 1 phosphate [cytosol] + 2 Phosphate [extracellular space] | several | - | uhpT | -
FUCt: L-fucose transport via proton symport | L Fucose [extracellular space] + H [extracellular space] ⇌ L Fucose [cytosol] + H [cytosol] | several | - | fucP | -
FUMt2_2: Fumarate transport via proton symport (2 H) | Fumarate [extracellular space] + 2 H [extracellular space] → Fumarate [cytosol] + 2 H [cytosol] | several | - | dctA | -
SUCFUMt: Succinate:fumarate antiporter | Succinate [cytosol] + Fumarate [extracellular space] ⇌ Fumarate [cytosol] + Succinate [extracellular space] | several | - | dcuA or dcuB or dcuC | -
SUCCt2_2: Succinate transport via proton symport (2 H) | 2 H [extracellular space] + Succinate [extracellular space] → 2 H [cytosol] + Succinate [cytosol] | several | - | dctA | -
CITt7: Citrate transport via succinate antiport | Succinate [cytosol] + Citrate [extracellular space] → Citrate [cytosol] + Succinate [extracellular space] | several | - | citT | -
SUCCt2_3: Succintate transport via proton symport (3 H) | 3 H [extracellular space] + Succinate [extracellular space] → 3 H [cytosol] + Succinate [cytosol] | several | - | dcuA or dcuB | -
SUCCt2b | H [cytosol] + Succinate [cytosol] → H [extracellular space] + Succinate [extracellular space] | several | - | dcuC | -
FUMt2_3: Fumarate transport via proton symport (3 H) | Fumarate [extracellular space] + 3 H [extracellular space] → Fumarate [cytosol] + 3 H [cytosol] | several | - | dcuA or dcuB or dcuC | -
G6Pt6_2: Glucose-6-phosphate transport via phosphate antiport | 2 Phosphate [cytosol] + D Glucose 6 phosphate [extracellular space] → D Glucose 6 phosphate [cytosol] + 2 Phosphate [extracellular space] | several | - | uhpT | -
GALCTNt2r: D-galactonate transport via proton symport, reversible | D Galactonate [extracellular space] + H [extracellular space] ⇌ D Galactonate [cytosol] + H [cytosol] | several | - | dgoT | -
GALTpts: Galactitol transport via PEP:Pyr PTS | Phosphoenolpyruvate [cytosol] + Galactitol [extracellular space] → Galactitol 1 phosphate [cytosol] + Pyruvate [cytosol] | several | - | gatA and gatB and gatC and ptsH and ptsI | -
GALURt2r: D-galacturonate transport via proton symport, reversible | D Galacturonate [extracellular space] + H [extracellular space] ⇌ D Galacturonate [cytosol] + H [cytosol] | several | - | exuT | -
GALabc: D-galactose transport via ABC system | ATP [cytosol] + H2O [cytosol] + D Galactose [extracellular space] → ADP [cytosol] + D Galactose [cytosol] + H [cytosol] + Phosphate [cytosol] | several | 3.6.3.17 | mglA and mglB and mglC | -
GALt2: D galactose transport in via proton symport | D Galactose [extracellular space] + H [extracellular space] → D Galactose [cytosol] + H [cytosol] | several | - | galP | -
GAMpts: D-glucosamine transport via PEP:Pyr PTS | Phosphoenolpyruvate [cytosol] + D Glucosamine [extracellular space] → D Glucosamine 6 phosphate [cytosol] + Pyruvate [cytosol] | several | - | manX and manY and manZ and ptsH and ptsI | -
GLCNt2r: D-gluconate transport via proton symport, reversible | D Gluconate [extracellular space] + H [extracellular space] ⇌ D Gluconate [cytosol] + H [cytosol] | several | - | idnT or gntP or gntT | -
GLCURt2r: D-glucuronate transport via proton symport, reversible | D Glucuronate [extracellular space] + H [extracellular space] ⇌ D Glucuronate [cytosol] + H [cytosol] | several | - | exuT or kdgT | -
GLCpts: D-glucose transport via PEP:Pyr PTS | Phosphoenolpyruvate [cytosol] + D Glucose [extracellular space] → D Glucose 6 phosphate [cytosol] + Pyruvate [cytosol] | several | - | (crr and ptsG and ptsH and ptsI) or (crr and malX and ptsH and ptsI) or (manX and manY and manZ and ptsH and ptsI) | -
GLCt2: D-glucose transport in via proton symport | D Glucose [extracellular space] + H [extracellular space] → D Glucose [cytosol] + H [cytosol] | several | - | galP | -
GLNabc: L-glutamine transport via ABC system | ATP [cytosol] + H2O [cytosol] + L Glutamine [extracellular space] → ADP [cytosol] + L Glutamine [cytosol] + H [cytosol] + Phosphate [cytosol] | several | 3.6.3.21 | glnH and glnP and glnQ | -
GLUabc: L-glutamate transport via ABC system | ATP [cytosol] + H2O [cytosol] + L Glutamate [extracellular space] → ADP [cytosol] + L Glutamate [cytosol] + H [cytosol] + Phosphate [cytosol] | several | 3.6.3.21 | gltI and gltJ and gltK and gltL | -
GLUt2r: L glutamate transport via proton symport  reversible | L Glutamate [extracellular space] + H [extracellular space] ⇌ L Glutamate [cytosol] + H [cytosol] | several | - | gltP | -
GLUt4: Na+/glutamate symport | L Glutamate [extracellular space] + Sodium [extracellular space] → L Glutamate [cytosol] + Sodium [cytosol] | several | - | gltS | -
GLYALDt: Glyceraldehyde facilitated diffusion | D Glyceraldehyde [extracellular space] ⇌ D Glyceraldehyde [cytosol] | several | - | glpF | -
GLYC3Pabc: Sn-Glycerol 3-phosphate transport via ABC system | ATP [cytosol] + H2O [cytosol] + Glycerol 3 phosphate [extracellular space] → ADP [cytosol] + Glycerol 3 phosphate [cytosol] + H [cytosol] + Phosphate [cytosol] | several | 3.6.3.20 | ugpA and ugpB and ugpC and ugpE | -
GLYC3Pt6: Glycerol-3-phosphate : phosphate antiporter | Phosphate [cytosol] + Glycerol 3 phosphate [extracellular space] → Glycerol 3 phosphate [cytosol] + Phosphate [extracellular space] | several | - | glpT | -
GLYCLTt2r: Glycolate transport via proton symport, reversible | Glycolate [extracellular space] + H [extracellular space] ⇌ Glycolate [cytosol] + H [cytosol] | several | - | lldP or glcA | -
GLYCt: Glycerol transport via channel | Glycerol [cytosol] ⇌ Glycerol [extracellular space] | several | - | glpF | -
GLYt2r: Glycine reversible transport via proton symport | Glycine [extracellular space] + H [extracellular space] ⇌ Glycine [cytosol] + H [cytosol] | several | - | cycA or yeaV or yaaJ | -
GSNt2: Guanosine transport in via proton symport | Guanosine [extracellular space] + H [extracellular space] → Guanosine [cytosol] + H [cytosol] | several | - | nupG | -
GUAt: Guanine transport | Guanine [extracellular space] ⇌ Guanine [cytosol] | several | - | - | -
H2Ot: H2O transport via diffusion | H2O [extracellular space] ⇌ H2O [cytosol] | several | - | - | -
HDCAt2: Hexadecanoate transport via proton symport | H [extracellular space] + Hexadecanoate n C160 [extracellular space] → H [cytosol] + Hexadecanoate n C160 [cytosol] | several | - | fadL | -
HISabc: L-histidine transport via ABC system | ATP [cytosol] + H2O [cytosol] + L Histidine [extracellular space] → ADP [cytosol] + H [cytosol] + L Histidine [cytosol] + Phosphate [cytosol] | several | 3.6.3.21 | hisJ and hisM and hisP and hisQ | -
HISt2r: L histidine reversible transport via proton symport | H [extracellular space] + L Histidine [extracellular space] ⇌ H [cytosol] + L Histidine [cytosol] | several | - | aroP | -
HYXNt: Hypoxanthine transport | Hypoxanthine [extracellular space] ⇌ Hypoxanthine [cytosol] | several | - | - | -
IDONt2r: L-idonate transport via proton symport, reversible | H [extracellular space] + L Idonate [extracellular space] ⇌ H [cytosol] + L Idonate [cytosol] | several | 3.6.3 | idnT | -
ILEabc: L-isoleucine transport via ABC system | ATP [cytosol] + H2O [cytosol] + L Isoleucine [extracellular space] → ADP [cytosol] + H [cytosol] + L Isoleucine [cytosol] + Phosphate [cytosol] | several | - | livF and livG and livH and livJ and livM | -
ILEt2r: L isoleucine reversible transport via proton symport | H [extracellular space] + L Isoleucine [extracellular space] ⇌ H [cytosol] + L Isoleucine [cytosol] | several | - | brnQ | -
INDOLEt2r: Indole transport via proton symport, reversible | H [extracellular space] + Indole [extracellular space] ⇌ H [cytosol] + Indole [cytosol] | several | - | mtr | -
INSt2: Inosine transport in via proton symport | H [extracellular space] + Inosine [extracellular space] → H [cytosol] + Inosine [cytosol] | several | - | nupG | -
INSt2r | H [extracellular space] + Inosine [extracellular space] ⇌ H [cytosol] + Inosine [cytosol] | several | - | xapB | -
Kabc: Potassium ABC transporter | ATP [cytosol] + H2O [cytosol] + potassium [extracellular space] → ADP [cytosol] + H [cytosol] + potassium [cytosol] + Phosphate [cytosol] | several | 3.6.3.10, 3.6.3.12 | kdpC and kdpB and kdpA | -
Kt2r: Potassium reversible transport  via proton symport | H [extracellular space] + potassium [extracellular space] ⇌ H [cytosol] + potassium [cytosol] | several | - | trkG or trkH | -
LCTSt: Lactose transport via proton symport | H [extracellular space] + Lactose [extracellular space] ⇌ H [cytosol] + Lactose [cytosol] | several | - | lacY | -
LEUabc: L-leucine transport via ABC system | ATP [cytosol] + H2O [cytosol] + L Leucine [extracellular space] → ADP [cytosol] + H [cytosol] + L Leucine [cytosol] + Phosphate [cytosol] | several | - | (livF and livG and livH and livJ and livM) or (livF and livG and livH and livK and livM) | -
LEUt2r: L leucine reversible transport via proton symport | H [extracellular space] + L Leucine [extracellular space] ⇌ H [cytosol] + L Leucine [cytosol] | several | - | brnQ | -
LYSabc: L-lysine transport via ABC system | ATP [cytosol] + H2O [cytosol] + L Lysine [extracellular space] → ADP [cytosol] + H [cytosol] + L Lysine [cytosol] + Phosphate [cytosol] | several | 3.6.3.21 | argT and hisM and hisP and hisQ | -
L_LACt2r: L lactate reversible transport via proton symport | H [extracellular space] + L Lactate [extracellular space] ⇌ H [cytosol] + L Lactate [cytosol] | several | - | lldP or glcA | -
MALTHXabc: Maltohexaose transport via ABC system | ATP [cytosol] + H2O [cytosol] + Maltohexaose [extracellular space] → ADP [cytosol] + H [cytosol] + Maltohexaose [cytosol] + Phosphate [cytosol] | several | - | lamB and malE and malF and malG and malK | -
MALTPTabc: Maltopentaose transport via ABC system | ATP [cytosol] + H2O [cytosol] + Maltopentaose [extracellular space] → ADP [cytosol] + H [cytosol] + Maltopentaose [cytosol] + Phosphate [cytosol] | several | - | lamB and malE and malF and malG and malK | -
MALTTRabc: Maltotriose transport via ABC system | ATP [cytosol] + H2O [cytosol] + Maltotriose [extracellular space] → ADP [cytosol] + H [cytosol] + Maltotriose [cytosol] + Phosphate [cytosol] | several | 3.6.3 | lamB and malE and malF and malG and malK | -
MALTTTRabc: Maltotetraose transport via ABC system | ATP [cytosol] + H2O [cytosol] + Maltotetraose [extracellular space] → ADP [cytosol] + H [cytosol] + Maltotetraose [cytosol] + Phosphate [cytosol] | several | 3.6.3 | lamB and malE and malF and malG and malK | -
MALTabc: Maltose transport via ABC system | ATP [cytosol] + H2O [cytosol] + Maltose [extracellular space] → ADP [cytosol] + H [cytosol] + Maltose [cytosol] + Phosphate [cytosol] | several | 3.6.3.19 | lamB and malE and malF and malG and malK | -
MALTpts: Maltose transport via PEP:Pyr PTS | Phosphoenolpyruvate [cytosol] + Maltose [extracellular space] → Maltose 6 phosphate [cytosol] + Pyruvate [cytosol] | several | - | crr and lamB and malX and ptsH and ptsI | -
MALt2_2: Malate transport via proton symport (2 H) | 2 H [extracellular space] + L Malate [extracellular space] → 2 H [cytosol] + L Malate [cytosol] | several | - | dctA | -
MALt2_3: Malate transport via proton symport (3 H) | 3 H [extracellular space] + L Malate [extracellular space] → 3 H [cytosol] + L Malate [cytosol] | several | - | dcuA or dcuB | -
MAN6Pt6_2: Mannose-6-phosphate transport via phosphate antiport | 2 Phosphate [cytosol] + D Mannose 6 phosphate [extracellular space] → D Mannose 6 phosphate [cytosol] + 2 Phosphate [extracellular space] | several | - | uhpT | -
MANpts: D-mannose transport via PEP:Pyr PTS | Phosphoenolpyruvate [cytosol] + D Mannose [extracellular space] → D Mannose 6 phosphate [cytosol] + Pyruvate [cytosol] | several | - | manX and manY and manZ and ptsH and ptsI | -
MELIBt2: Melibiose transport in via symport | H [extracellular space] + Melibiose [extracellular space] → H [cytosol] + Melibiose [cytosol] | several | - | melB | -
METDabc: D-methionine transport via ABC system | ATP [cytosol] + H2O [cytosol] + D Methionine [extracellular space] → ADP [cytosol] + H [cytosol] + D Methionine [cytosol] + Phosphate [cytosol] | several | - | metI and metN and metQ | -
METabc: L-methionine transport via ABC system | ATP [cytosol] + H2O [cytosol] + L Methionine [extracellular space] → ADP [cytosol] + H [cytosol] + L Methionine [cytosol] + Phosphate [cytosol] | several | - | metI and metN and metQ | -
MNLpts: Mannitol transport via PEP:Pyr PTS | Phosphoenolpyruvate [cytosol] + D Mannitol [extracellular space] → D Mannitol 1 phosphate [cytosol] + Pyruvate [cytosol] | several | - | mtlA and ptsH and ptsI | -
NACUP | Nicotinate [extracellular space] → Nicotinate [cytosol] | several | - | - | -
NAt3_1: Sodium proton antiporter  HNA is 11 | Sodium [cytosol] + H [extracellular space] ⇌ H [cytosol] + Sodium [extracellular space] | several | - | chaA | -
NAt3_15: Sodium proton antiporter (H:NA is 1.5) | 2 Sodium [cytosol] + 3 H [extracellular space] → 3 H [cytosol] + 2 Sodium [extracellular space] | several | - | nhaB | -
NAt3_2: Sodium proton antiporter (H:NA is 2) | Sodium [cytosol] + 2 H [extracellular space] → 2 H [cytosol] + Sodium [extracellular space] | several | - | nhaA | -
NH4t: Ammonia reversible transport | Ammonium [extracellular space] ⇌ Ammonium [cytosol] | several | - | amtB | -
NMNP: NMN permease | NMN [extracellular space] → NMN [cytosol] | several | - | pnuC | -
NMNt7: NMN transport via NMN glycohydrolase | H2O [cytosol] + NMN [extracellular space] → H [cytosol] + Nicotinamide [cytosol] + alpha D Ribose 5 phosphate [cytosol] | several | 3.2.2.14 | - | -
O2t: O2 transport  diffusion | O2 [extracellular space] ⇌ O2 [cytosol] | several | - | - | -
OCDCAt2: Octadecanoate transport via proton symport | H [extracellular space] + octadecanoate n C180 [extracellular space] → H [cytosol] + octadecanoate n C180 [cytosol] | several | - | fadL | -
PHEt2r: L phenylalanine reversible transport via proton symport | H [extracellular space] + L Phenylalanine [extracellular space] ⇌ H [cytosol] + L Phenylalanine [cytosol] | several | - | aroP or pheP | -
PIabc: Phosphate transport via ABC system | ATP [cytosol] + H2O [cytosol] + Phosphate [extracellular space] → ADP [cytosol] + H [cytosol] + 2 Phosphate [cytosol] | several | 3.6.3.27 | pstA and pstB and pstC and pstS | -
PIt2r: Phosphate reversible transport via symport | H [extracellular space] + Phosphate [extracellular space] ⇌ H [cytosol] + Phosphate [cytosol] | several | - | pitA or pitB | -
PNTOt4: Pantothenate sodium symporter | Sodium [extracellular space] + R Pantothenate [extracellular space] → Sodium [cytosol] + R Pantothenate [cytosol] | several | - | panF | -
PROabc: L-proline transport via ABC system | ATP [cytosol] + H2O [cytosol] + L Proline [extracellular space] → ADP [cytosol] + H [cytosol] + Phosphate [cytosol] + L Proline [cytosol] | several | - | proV and proW and proX | -
PROt2r: L proline reversible transport via proton symport | H [extracellular space] + L Proline [extracellular space] ⇌ H [cytosol] + L Proline [cytosol] | several | - | proP | -
PROt4: Na+/Proline-L symporter | Sodium [extracellular space] + L Proline [extracellular space] → Sodium [cytosol] + L Proline [cytosol] | several | - | putP | -
PTRCabc: Putrescine transport via ABC system | ATP [cytosol] + H2O [cytosol] + Putrescine [extracellular space] → ADP [cytosol] + H [cytosol] + Phosphate [cytosol] + Putrescine [cytosol] | several | 3.6.3.31 | (potA and potB and potC and potD) or (potF and potG and potH and potI) or (ydcS and ydcT and ydcU and ydcV) | -
PTRCORNt7: Putrescine/ornithine antiporter | Ornithine [cytosol] + Putrescine [extracellular space] ⇌ Putrescine [cytosol] + Ornithine [extracellular space] | several | - | potE | -
ORNabc: Ornithine transport via ABC system | ATP [cytosol] + H2O [cytosol] + Ornithine [extracellular space] → ADP [cytosol] + H [cytosol] + Ornithine [cytosol] + Phosphate [cytosol] | several | 3.6.3.21 | argT and hisM and hisP and hisQ | -
PTRCt2r | H [extracellular space] + Putrescine [extracellular space] ⇌ H [cytosol] + Putrescine [cytosol] | several | - | potE | -
RIBabc: D-ribose transport via ABC system | ATP [cytosol] + H2O [cytosol] + D Ribose [extracellular space] → ADP [cytosol] + H [cytosol] + Phosphate [cytosol] + D Ribose [cytosol] | several | 3.6.3.17 | (yjfF and ytfQ and ytfR and ytfR and ytfT) or (rbsA and rbsB and rbsC and rbsD) | -
RMNt: L-rhamnose transport via proton symport | H [extracellular space] + L Rhamnose [extracellular space] → H [cytosol] + L Rhamnose [cytosol] | several | - | rhaT | -
SBTpts: D-sorbitol transport via PEP:Pyr PTS | Phosphoenolpyruvate [cytosol] + D Sorbitol [extracellular space] → Pyruvate [cytosol] + D Sorbitol 6 phosphate [cytosol] | several | - | ptsH and ptsI and srlA and srlB and srlE | -
SERt2r: L serine reversible transport via proton symport | H [extracellular space] + L Serine [extracellular space] ⇌ H [cytosol] + L Serine [cytosol] | several | - | sdaC or tdcC | -
SERt4: L-serine via sodium symport | Sodium [extracellular space] + L Serine [extracellular space] → Sodium [cytosol] + L Serine [cytosol] | several | - | sstT | -
SPMDabc: Spermidine transport via ABC system | ATP [cytosol] + H2O [cytosol] + Spermidine [extracellular space] → ADP [cytosol] + H [cytosol] + Phosphate [cytosol] + Spermidine [cytosol] | several | 3.6.3.31 | (potA and potB and potC and potD) or (ydcS and ydcT and ydcU and ydcV) | -
SUCpts: Sucrose transport via PEP:Pyr PTS | Phosphoenolpyruvate [cytosol] + Sucrose [extracellular space] → Pyruvate [cytosol] + Sucrose 6 phosphate [cytosol] | several | - | crr and ptsH and ptsI and murP | -
SULabc: Sulfate transport via ABC system | ATP [cytosol] + H2O [cytosol] + Sulfate [extracellular space] → ADP [cytosol] + H [cytosol] + Phosphate [cytosol] + Sulfate [cytosol] | several | 3.6.3.25 | (cysA and cysU and cysW and cysZ and sbp) or (cysA and cysP and cysU and cysW) | -
TAURabc: Taurine transport via ABC system | ATP [cytosol] + H2O [cytosol] + Taurine [extracellular space] → ADP [cytosol] + H [cytosol] + Phosphate [cytosol] + Taurine [cytosol] | several | 3.6.3.36 | tauA and tauB and tauC | -
THMDt2: Thymidine transport in via proton symport | H [extracellular space] + Thymidine [extracellular space] → H [cytosol] + Thymidine [cytosol] | several | - | nupG or nupC | -
THMDt2r | H [extracellular space] + Thymidine [extracellular space] ⇌ H [cytosol] + Thymidine [cytosol] | several | - | xapB | -
THMabc: Thiamine transport via ABC system | ATP [cytosol] + H2O [cytosol] + Thiamin [extracellular space] → ADP [cytosol] + H [cytosol] + Phosphate [cytosol] + Thiamin [cytosol] | several | - | thiB and thiP and thiQ | -
THRabc: L-threonine transport via ABC system | ATP [cytosol] + H2O [cytosol] + L Threonine [extracellular space] → ADP [cytosol] + H [cytosol] + Phosphate [cytosol] + L Threonine [cytosol] | several | - | livF and livG and livH and livJ and livM | -
THRt2r: L threonine reversible transport via proton symport | H [extracellular space] + L Threonine [extracellular space] ⇌ H [cytosol] + L Threonine [cytosol] | several | - | tdcC | -
THRt4: L-threonine  via sodium symport | Sodium [extracellular space] + L Threonine [extracellular space] → Sodium [cytosol] + L Threonine [cytosol] | several | - | sstT | -
TREpts: Trehalose transport via PEP:Pyr PTS | Phosphoenolpyruvate [cytosol] + Trehalose [extracellular space] → Pyruvate [cytosol] + alpha alpha Trehalose 6 phosphate [cytosol] | several | 2.7.1.69 | crr and ptsH and ptsI and treB | -
TRPt2r: L tryptophan reversible transport via proton symport | H [extracellular space] + L Tryptophan [extracellular space] ⇌ H [cytosol] + L Tryptophan [cytosol] | several | - | tnaB or aroP or mtr | -
TSULabc: Thiosulfate transport via ABC system | ATP [cytosol] + H2O [cytosol] + Thiosulfate [extracellular space] → ADP [cytosol] + H [cytosol] + Phosphate [cytosol] + Thiosulfate [cytosol] | several | 3.6.3.25 | (cysA and cysU and cysW and sbp) or (cysA and cysP and cysU and cysW) | -
TTDCAt2: Tetradecanoate transport via proton symport | H [extracellular space] + tetradecanoate n C140 [extracellular space] → H [cytosol] + tetradecanoate n C140 [cytosol] | several | - | fadL | -
TYRt2r: L tyrosine reversible transport via proton symport | H [extracellular space] + L Tyrosine [extracellular space] ⇌ H [cytosol] + L Tyrosine [cytosol] | several | - | tyrP or pheP or aroP | -
URAt2: Uracil transport in via proton symport | H [extracellular space] + Uracil [extracellular space] → H [cytosol] + Uracil [cytosol] | several | - | uraA | -
UREAt: Urea transport via facilitate diffusion | Urea [extracellular space] ⇌ Urea [cytosol] | several | - | glpF | -
URIt2: Uridine transport in via proton symport | H [extracellular space] + Uridine [extracellular space] → H [cytosol] + Uridine [cytosol] | several | - | nupG or nupC | -
URIt2r | H [extracellular space] + Uridine [extracellular space] ⇌ H [cytosol] + Uridine [cytosol] | several | - | xapB | -
VALabc: L-valine transport via ABC system | ATP [cytosol] + H2O [cytosol] + L Valine [extracellular space] → ADP [cytosol] + H [cytosol] + Phosphate [cytosol] + L Valine [cytosol] | several | - | livF and livG and livH and livJ and livM | -
VALt2r: L valine reversible transport via proton symport | H [extracellular space] + L Valine [extracellular space] ⇌ H [cytosol] + L Valine [cytosol] | several | - | brnQ | -
XANt: Xanthine reversible transport | Xanthine [extracellular space] ⇌ Xanthine [cytosol] | several | - | - | -
XTSNt2r | H [extracellular space] + Xanthosine [extracellular space] ⇌ H [cytosol] + Xanthosine [cytosol] | several | - | xapB | -
XYLabc: D-xylose transport via ABC system | ATP [cytosol] + H2O [cytosol] + D Xylose [extracellular space] → ADP [cytosol] + H [cytosol] + Phosphate [cytosol] + D Xylose [cytosol] | several | - | xylF and xylG and xylH | -
XYLt2: D-xylose transport in via proton symport | H [extracellular space] + D Xylose [extracellular space] → H [cytosol] + D Xylose [cytosol] | several | - | xylE | -
NO2t2r: Nitrite transport in via proton symport, reversible | H [extracellular space] + Nitrite [extracellular space] ⇌ H [cytosol] + Nitrite [cytosol] | several | - | narK or nirC | -
NO3t7: Nitrate transport in via nitrite antiport | Nitrite [cytosol] + Nitrate [extracellular space] → Nitrate [cytosol] + Nitrite [extracellular space] | several | - | narK or narU | -

Genes: gabP, nagE, ptsH, ptsI, crr, ptsG, manX, manY, manZ, nanT, xanP, nupG, nupC, xapB, kgtP, livF, livG, livH, livJ, livM, araF, araG, araH, araE, argT, hisM, hisP, hisQ, artJ, artM, artP, artQ, gltI, gltJ, gltK, gltL, gltP, dctA, dcuA, dcuB, cadB, btuB, btuC, btuD, btuF, betT, yeaV, citT, caiT, codB, cycA, kdgT, lldP, glcA, feoB, focA, focB, fruA, fruB, uhpT, fucP, dcuC, dgoT, gatA, gatB, gatC, exuT, mglA, mglB, mglC, galP, idnT, gntP, gntT, malX, glnH, glnP, glnQ, gltS, glpF, ugpA, ugpB, ugpC, ugpE, glpT, yaaJ, fadL, hisJ, aroP, brnQ, mtr, kdpC, kdpB, kdpA, trkG, trkH, lacY, livK, lysP, lamB, malE, malF, malG, malK, melB, metI, metN, metQ, mtlA, chaA, nhaB, nhaA, amtB, pnuC, narK, nirC, narU, pheP, pstA, pstB, pstC, pstS, pitA, pitB, panF, proV, proW, proX, proP, putP, potE, potA, potB, potC, potD, potF, potG, potH, potI, ydcS, ydcT, ydcU, ydcV, yjfF, ytfQ, ytfR, ytfT, rbsA, rbsB, rbsC, rbsD, rhaT, srlA, srlB, srlE, sdaC, tdcC, sstT, murP, cysA, cysU, cysW, cysZ, sbp, cysP, tauA, tauB, tauC, thiB, thiP, thiQ, treB, tnaB, tyrP, uraA, xylF, xylG, xylH, xylE